A KEGG organism pathway
Organism: Nitrosomonas europaea (Prokaryotes > Bacteria > Betaproteobacteria > Nitrosomonas)
Projected from a reference pathway through KEGG orthologs, so not all of it need apply to this organism.

Reaction sequence 1 (genes listed for only part of it):
(1) CO2 + D-Ribulose 1,5-bisphosphate => 3-Phospho-D-glycerate. D-Ribulose 1,5-bisphosphate + CO2 + H2O <=> 2 3-Phospho-D-glycerate (R00024, EC 4.1.1.39). Catalysed by ribulose-bisphosphate carboxylase large chain: cbbL (NE1921); ribulose-bisphosphate carboxylase small chain: cbbS (NE1920).
(2) 3-Phospho-D-glycerate <=> 3-Phospho-D-glyceroyl phosphate. ATP + 3-Phospho-D-glycerate <=> ADP + 3-Phospho-D-glyceroyl phosphate (R01512, EC 2.7.2.3). Catalysed by phosphoglycerate kinase: cbbK (NE0326).
(3) 3-Phospho-D-glyceroyl phosphate <=> D-Glyceraldehyde 3-phosphate. D-Glyceraldehyde 3-phosphate + Orthophosphate + NAD+ <=> 3-Phospho-D-glyceroyl phosphate + NADH + H+ (R01061, EC 1.2.1.12). Catalysed by glyceraldehyde 3-phosphate dehydrogenase (phosphorylating): cbbG (NE0327).
(4) D-Glyceraldehyde 3-phosphate <=> Glycerone phosphate (R01015, EC 5.3.1.1). Catalysed by triosephosphate isomerase (TIM): cbbJ (NE1779).
(5) D-Glyceraldehyde 3-phosphate + Glycerone phosphate <=> D-Fructose 1,6-bisphosphate. D-Fructose 1,6-bisphosphate <=> Glycerone phosphate + D-Glyceraldehyde 3-phosphate (R01068, EC 4.1.2.13). Catalysed by fructose-bisphosphate aldolase, class II: cbbA (NE0324).
(6) D-Fructose 1,6-bisphosphate => D-Fructose 6-phosphate. D-Fructose 1,6-bisphosphate + H2O <=> D-Fructose 6-phosphate + Orthophosphate (R00762, EC 3.1.3.11). Catalysed by fructose-1,6-bisphosphatase I: cbbF (NE0521).
(7) D-Fructose 6-phosphate + D-Glyceraldehyde 3-phosphate <=> D-Erythrose 4-phosphate + D-Xylulose 5-phosphate (R01067, EC 2.2.1.1). Catalysed by transketolase: cbbT (NE0328).
(8) D-Erythrose 4-phosphate + Glycerone phosphate => Sedoheptulose 1,7-bisphosphate. Sedoheptulose 1,7-bisphosphate <=> Glycerone phosphate + D-Erythrose 4-phosphate (R01829, EC 4.1.2.13). Catalysed by fructose-bisphosphate aldolase, class II: cbbA.
(9) From the product of step 7: D-Erythrose 4-phosphate + D-Fructose 6-phosphate <=> Sedoheptulose 7-phosphate + D-Glyceraldehyde 3-phosphate. Sedoheptulose 7-phosphate + D-Glyceraldehyde 3-phosphate <=> D-Erythrose 4-phosphate + D-Fructose 6-phosphate (R08575, EC 2.2.1.2). Catalysed by transaldolase: tal (NE2136).
(10) From the product of step 8: Sedoheptulose 1,7-bisphosphate => Sedoheptulose 7-phosphate. Reaction R01845. No gene is listed for this step.
(11) Sedoheptulose 7-phosphate + D-Glyceraldehyde 3-phosphate <=> D-Ribose 5-phosphate + D-Xylulose 5-phosphate (R01641, EC 2.2.1.1). Catalysed by transketolase: cbbT.
(12) D-Ribose 5-phosphate <=> D-Ribulose 5-phosphate (R01056, EC 5.3.1.6). Catalysed by ribose 5-phosphate isomerase A: cbbI (NE1743).
(13) From the product of step 11: D-Xylulose 5-phosphate <=> D-Ribulose 5-phosphate. D-Ribulose 5-phosphate <=> D-Xylulose 5-phosphate (R01529, EC 5.1.3.1). Catalysed by ribulose-phosphate 3-epimerase: cbbE (NE2148).
(14) D-Ribulose 5-phosphate => D-Ribulose 1,5-bisphosphate. ATP + D-Ribulose 5-phosphate <=> ADP + D-Ribulose 1,5-bisphosphate (R01523, EC 2.7.1.19). Catalysed by phosphoribulokinase: cbbP (NE1474).

Reaction sequence 2:
(1) beta-D-Glucose 6-phosphate => D-Glucono-1,5-lactone 6-phosphate. beta-D-Glucose 6-phosphate + NADP+ <=> D-Glucono-1,5-lactone 6-phosphate + NADPH + H+ (R02736, EC 1.1.1.363, 1.1.1.49). Catalysed by glucose-6-phosphate 1-dehydrogenase: zwf (NE0398). Alternatively: beta-D-Glucose 6-phosphate + NAD+ <=> D-Glucono-1,5-lactone 6-phosphate + NADH + H+ (R10907, EC 1.1.1.363). Catalysed by glucose-6-phosphate 1-dehydrogenase: zwf.
(2) D-Glucono-1,5-lactone 6-phosphate => 6-Phospho-D-gluconate. D-Glucono-1,5-lactone 6-phosphate + H2O <=> 6-Phospho-D-gluconate (R02035, EC 3.1.1.31). Catalysed by 6-phosphogluconolactonase: NE1691.
(3) 6-Phospho-D-gluconate => D-Ribulose 5-phosphate. 6-Phospho-D-gluconate + NADP+ <=> D-Ribulose 5-phosphate + CO2 + NADPH + H+ (R01528, EC 1.1.1.44). Catalysed by 6-phosphogluconate dehydrogenase: NE0397. Alternatively: 6-Phospho-D-gluconate + NAD+ <=> D-Ribulose 5-phosphate + CO2 + NADH + H+ (R10221, EC 1.1.1.343). Catalysed by 6-phosphogluconate dehydrogenase: NE0397.
(4) D-Ribulose 5-phosphate <=> D-Xylulose 5-phosphate. Reaction R01529 (cbbE), as in step 13 of reaction sequence 1.
(5) From the product of step 3: D-Ribulose 5-phosphate <=> D-Ribose 5-phosphate. Reaction R01056 (cbbI), as in step 12 of reaction sequence 1.
(6) D-Ribose 5-phosphate + D-Xylulose 5-phosphate <=> Sedoheptulose 7-phosphate + D-Glyceraldehyde 3-phosphate. Reaction R01641 (cbbT), as in step 11 of reaction sequence 1.
(7) Sedoheptulose 7-phosphate + D-Glyceraldehyde 3-phosphate <=> D-Erythrose 4-phosphate + D-Fructose 6-phosphate. Reaction R08575 (tal), as in step 9 of reaction sequence 1.
(8) D-Erythrose 4-phosphate + D-Xylulose 5-phosphate <=> D-Fructose 6-phosphate + D-Glyceraldehyde 3-phosphate. Reaction R01067 (cbbT), as in step 7 of reaction sequence 1.
(9) D-Fructose 6-phosphate <=> alpha-D-Glucose 6-phosphate. alpha-D-Glucose 6-phosphate <=> D-Fructose 6-phosphate (R13199, EC 5.3.1.9). Catalysed by glucose-6-phosphate isomerase: pgi (NE2263).
(10) alpha-D-Glucose 6-phosphate <=> beta-D-Glucose 6-phosphate (R02739, EC 5.3.1.9). Catalysed by glucose-6-phosphate isomerase: pgi.

Reaction sequence 3:
(1) alpha-D-Glucose => alpha-D-Glucose 6-phosphate. ATP + alpha-D-Glucose <=> ADP + alpha-D-Glucose 6-phosphate (R01786, EC 2.7.1.2). Catalysed by glucokinase: NE1694.
(2) alpha-D-Glucose 6-phosphate <=> D-Fructose 6-phosphate. Reaction R13199 (pgi), as in step 9 of reaction sequence 2.
(3) D-Fructose 6-phosphate => D-Fructose 1,6-bisphosphate. ATP + D-Fructose 6-phosphate <=> ADP + D-Fructose 1,6-bisphosphate (R00756, EC 2.7.1.11). Catalysed by ATP-dependent phosphofructokinase / diphosphate-dependent phosphofructokinase: NE1934.
(4) D-Fructose 1,6-bisphosphate <=> Glycerone phosphate + D-Glyceraldehyde 3-phosphate. Reaction R01068 (cbbA), as in step 5 of reaction sequence 1.
(5) Glycerone phosphate <=> D-Glyceraldehyde 3-phosphate. Reaction R01015 (cbbJ), as in step 4 of reaction sequence 1.
(6) D-Glyceraldehyde 3-phosphate <=> 3-Phospho-D-glyceroyl phosphate. Reaction R01061 (cbbG), as in step 3 of reaction sequence 1.
(7) 3-Phospho-D-glyceroyl phosphate <=> 3-Phospho-D-glycerate. Reaction R01512 (cbbK), as in step 2 of reaction sequence 1.
(8) 3-Phospho-D-glycerate <=> 2-Phospho-D-glycerate. 2-Phospho-D-glycerate <=> 3-Phospho-D-glycerate (R01518, EC 5.4.2.11). Catalysed by 2,3-bisphosphoglycerate-dependent phosphoglycerate mutase: gpmA (NE0178), NE1780.
(9) 2-Phospho-D-glycerate <=> Phosphoenolpyruvate. 2-Phospho-D-glycerate <=> Phosphoenolpyruvate + H2O (R00658, EC 4.2.1.11). Catalysed by enolase 1/2/3: eno (NE1044).
(10) Phosphoenolpyruvate => Pyruvate. ATP + Pyruvate <=> ADP + Phosphoenolpyruvate (R00200, EC 2.7.1.40). Catalysed by pyruvate kinase: pykA1 (NE0325).

Reaction sequence 4:
(1) Glycine => L-Serine. 5,10-Methylenetetrahydrofolate + Glycine + H2O <=> Tetrahydrofolate + L-Serine (R00945, EC 2.1.2.1). Catalysed by glycine hydroxymethyltransferase: glyA (NE1433).
(2) L-Serine => Hydroxypyruvate. L-Serine + Glyoxylate <=> Hydroxypyruvate + Glycine (R00588, EC 2.6.1.45). Catalysed by alanine-glyoxylate transaminase / serine-glyoxylate transaminase / serine-pyruvate transaminase: NE0034.
(3) Hydroxypyruvate => D-Glycerate. D-Glycerate + NAD+ <=> Hydroxypyruvate + NADH + H+ (R01388, EC 1.1.1.29). Catalysed by glycerate dehydrogenase: hprA (NE0101).
(4) D-Glycerate => 2-Phospho-D-glycerate. D-Glycerate + ATP <=> 2-Phospho-D-glycerate + ADP (R08572, EC 2.7.1.165). Catalysed by glycerate 2-kinase: ttuD2 (NE2456).
(5) 2-Phospho-D-glycerate <=> Phosphoenolpyruvate. Reaction R00658 (eno), as in step 9 of reaction sequence 3.
(6) Phosphoenolpyruvate => Oxaloacetate. Orthophosphate + Oxaloacetate <=> H2O + Phosphoenolpyruvate + CO2 (R00345, EC 4.1.1.31). Catalysed by phosphoenolpyruvate carboxylase: ppc (NE0589).
(7) Oxaloacetate <=> (S)-Malate. (S)-Malate + NAD+ <=> Oxaloacetate + NADH + H+ (R00342, EC 1.1.1.37). Catalysed by malate dehydrogenase: NE0773.
(8) (S)-Malate => L-Malyl-CoA. ATP + (S)-Malate + CoA <=> ADP + Orthophosphate + L-Malyl-CoA (R01256, EC 6.2.1.9). Catalysed by malate-CoA ligase subunit alpha: NE1811; malate-CoA ligase subunit beta: NE1810.
(9) L-Malyl-CoA <=> Glyoxylate. L-Malyl-CoA <=> Acetyl-CoA + Glyoxylate (R00473, EC 4.1.3.24). Catalysed by malyl-CoA/(S)-citramalyl-CoA lyase: NE1809.
(10) Glyoxylate => Glycine. Reaction R00588 (NE0034), as in step 2 of reaction sequence 4.

Reaction sequence 5:
(1) Acetyl-CoA + Oxaloacetate <=> Citrate. Citrate + CoA <=> Acetyl-CoA + H2O + Oxaloacetate (R00351, EC 2.3.3.1). Catalysed by citrate synthase: gltA (NE2373).
(2) Citrate => Isocitrate. Citrate <=> cis-Aconitate + H2O (R01325, EC 4.2.1.3). Catalysed by aconitate hydratase: acnA1 (NE1002). Then: Isocitrate <=> cis-Aconitate + H2O (R01900, EC 4.2.1.3). Catalysed by aconitate hydratase: acnA1. Alternatively: Citrate <=> Isocitrate (R01324, EC 4.2.1.3). Catalysed by aconitate hydratase: acnA1.
(3) Isocitrate => 2-Oxoglutarate. Isocitrate + NADP+ <=> Oxalosuccinate + NADPH + H+ (R01899, EC 1.1.1.42). Catalysed by isocitrate dehydrogenase: icd (NE1730). Then: Oxalosuccinate <=> 2-Oxoglutarate + CO2 (R00268, EC 1.1.1.42). Catalysed by isocitrate dehydrogenase: icd. Alternatively: Isocitrate + NADP+ <=> 2-Oxoglutarate + CO2 + NADPH + H+ (R00267, EC 1.1.1.42). Catalysed by isocitrate dehydrogenase: icd.
(4) 2-Oxoglutarate + Enzyme N6-(lipoyl)lysine => [Dihydrolipoyllysine-residue succinyltransferase] S-succinyldihydrolipoyllysine. 2-Oxoglutarate + Thiamin diphosphate <=> 3-Carboxy-1-hydroxypropyl-ThPP + CO2 (R00621, EC 1.2.4.2). Catalysed by 2-oxoglutarate dehydrogenase E1 component: odhA (NE2374). Then: 3-Carboxy-1-hydroxypropyl-ThPP + Enzyme N6-(lipoyl)lysine <=> [Dihydrolipoyllysine-residue succinyltransferase] S-succinyldihydrolipoyllysine + Thiamin diphosphate (R03316, EC 1.2.4.2). Catalysed by 2-oxoglutarate dehydrogenase E1 component: odhA. Alternatively: 2-Oxoglutarate + Enzyme N6-(lipoyl)lysine <=> [Dihydrolipoyllysine-residue succinyltransferase] S-succinyldihydrolipoyllysine + CO2 (R01700, EC 1.2.4.2). Catalysed by 2-oxoglutarate dehydrogenase E1 component: odhA.
(5) [Dihydrolipoyllysine-residue succinyltransferase] S-succinyldihydrolipoyllysine => Succinyl-CoA + Enzyme N6-(dihydrolipoyl)lysine. Succinyl-CoA + Enzyme N6-(dihydrolipoyl)lysine <=> CoA + [Dihydrolipoyllysine-residue succinyltransferase] S-succinyldihydrolipoyllysine (R02570, EC 2.3.1.61). Catalysed by 2-oxoglutarate dehydrogenase E2 component (dihydrolipoamide succinyltransferase): sucB (NE2375).
(6) Enzyme N6-(dihydrolipoyl)lysine => Enzyme N6-(lipoyl)lysine. Enzyme N6-(dihydrolipoyl)lysine + NAD+ <=> Enzyme N6-(lipoyl)lysine + NADH + H+ (R07618, EC 1.8.1.4). Catalysed by dihydrolipoyl dehydrogenase: NE0774, NE2157, lpdA3 (NE2319).
(7) Succinyl-CoA <=> Succinate. ATP + Succinate + CoA <=> ADP + Orthophosphate + Succinyl-CoA (R00405, EC 6.2.1.5). Catalysed by succinyl-CoA synthetase alpha subunit: sucD (NE0051); succinyl-CoA synthetase beta subunit: sucC (NE0050).
(8) Succinate <=> Fumarate. Quinone + Succinate <=> Hydroquinone + Fumarate (R02164, EC 1.3.5.1). Catalysed by succinate dehydrogenase flavoprotein subunit: sdhA (NE1048); succinate dehydrogenase iron-sulfur subunit: sdhB (NE2371); succinate dehydrogenase cytochrome b subunit: NE1046; succinate dehydrogenase membrane anchor subunit: sdhD (NE1047).
(9) Fumarate <=> (S)-Malate. (S)-Malate <=> Fumarate + H2O (R01082, EC 4.2.1.2). Catalysed by fumarate hydratase, class II: fumC (NE2286).
(10) (S)-Malate <=> Oxaloacetate. Reaction R00342 (NE0773), as in step 7 of reaction sequence 4.

Reaction sequence 6:
(1) Glycine + Lipoylprotein <=> [Protein]-S8-aminomethyldihydrolipoyllysine + CO2 (R03425, EC 1.4.4.2). Catalysed by glycine cleavage system P protein (glycine dehydrogenase) subunit 1: NE0609; glycine cleavage system P protein (glycine dehydrogenase) subunit 2: NE0610.
(2) [Protein]-S8-aminomethyldihydrolipoyllysine + Tetrahydrofolate <=> Dihydrolipoylprotein + 5,10-Methylenetetrahydrofolate + Ammonia (R04125, EC 2.1.2.10). Catalysed by glycine cleavage system T protein (aminomethyltransferase): gcvT (NE0607).
(3) Dihydrolipoylprotein => Lipoylprotein. Dihydrolipoylprotein + NAD+ <=> Lipoylprotein + NADH + H+ (R03815, EC 1.8.1.4). Catalysed by dihydrolipoyl dehydrogenase: NE0774, NE2157, lpdA3.
(4) From the substrate of step 2: Glycine + Tetrahydrofolate => Ammonia + 5,10-Methylenetetrahydrofolate. Glycine + Tetrahydrofolate + NAD+ <=> 5,10-Methylenetetrahydrofolate + Ammonia + CO2 + NADH + H+ (R01221, EC 1.4.1.27). Catalysed by glycine cleavage system P protein (glycine dehydrogenase) subunit 1: NE0609; glycine cleavage system P protein (glycine dehydrogenase) subunit 2: NE0610; dihydrolipoyl dehydrogenase: NE0774, NE2157, lpdA3; glycine cleavage system T protein (aminomethyltransferase): gcvT; glycine cleavage system H protein: gcvH1 (NE0608).

Reaction sequence 7:
(1) 3-Phospho-D-glycerate => 3-Phosphonooxypyruvate. 3-Phospho-D-glycerate + NAD+ <=> 3-Phosphonooxypyruvate + NADH + H+ (R01513, EC 1.1.1.95). Catalysed by D-3-phosphoglycerate dehydrogenase / 2-oxoglutarate reductase: NE0334, serA (NE1688).
(2) 3-Phosphonooxypyruvate => O-Phospho-L-serine. O-Phospho-L-serine + 2-Oxoglutarate <=> 3-Phosphonooxypyruvate + L-Glutamate (R04173, EC 2.6.1.52). Catalysed by phosphoserine aminotransferase: serC (NE0333).
(3) O-Phospho-L-serine => L-Serine. O-Phospho-L-serine + H2O <=> L-Serine + Orthophosphate (R00582, EC 3.1.3.3). Catalysed by phosphoserine phosphatase: serB (NE0439).

Reaction sequence 8:
(1) Acetyl-CoA <=> Acetyl phosphate. Acetyl-CoA + Orthophosphate <=> CoA + Acetyl phosphate (R00230, EC 2.3.1.8). Catalysed by phosphate acetyltransferase: pta (NE0298).
(2) Acetyl phosphate <=> Acetate. ATP + Acetate <=> ADP + Acetyl phosphate (R00315, EC 2.7.2.1). Catalysed by acetate kinase: ackA2 (NE2134).

Reaction sequence 9 (genes listed for only part of it):
(1) D-Ribulose 1,5-bisphosphate => 2-Phosphoglycolate + 3-Phospho-D-glycerate. D-Ribulose 1,5-bisphosphate + Oxygen <=> 3-Phospho-D-glycerate + 2-Phosphoglycolate (R03140, EC 4.1.1.39). Catalysed by ribulose-bisphosphate carboxylase large chain: cbbL; ribulose-bisphosphate carboxylase small chain: cbbS.
(2) 2-Phosphoglycolate => Glycolate. Reaction R01334. No gene is listed for this step.
(3) Glycolate + Oxygen => Glyoxylate + Hydrogen peroxide. Reaction R00475. No gene is listed for this step.
(4) Hydrogen peroxide => Oxygen. 2 Hydrogen peroxide <=> Oxygen + 2 H2O (R00009, EC 1.11.1.6). Catalysed by catalase: katA (NE1886).
(5) From the product of step 3: Glyoxylate + L-Glutamate => 2-Oxoglutarate + Glycine. Glycine + 2-Oxoglutarate <=> Glyoxylate + L-Glutamate (R00372, EC 2.6.1.44). Catalysed by alanine-glyoxylate transaminase / serine-glyoxylate transaminase / serine-pyruvate transaminase: NE0034.
Alternative to step 5: Glyoxylate => Glycine. L-Alanine + Glyoxylate <=> Pyruvate + Glycine (R00369, EC 2.6.1.44). Catalysed by alanine-glyoxylate transaminase / serine-glyoxylate transaminase / serine-pyruvate transaminase: NE0034.
(6) Glycine => L-Serine. Reaction R00945 (glyA), as in step 1 of reaction sequence 4.
(7) L-Serine + Glyoxylate => Hydroxypyruvate + Glycine. Reaction R00588 (NE0034), as in step 2 of reaction sequence 4.
(8) Hydroxypyruvate => D-Glycerate. Reaction R01388 (hprA), as in step 3 of reaction sequence 4.
(9) D-Glycerate => 3-Phospho-D-glycerate. Reaction R01514. No gene is listed for this step.
(10) From the product of step 7: Glycine => Ammonia. Reaction R01221 (NE0609, NE0610, NE0774, NE2157, lpdA3, gcvT, gcvH1), as in step 4 of reaction sequence 6.

Further reactions:
Acetyl-CoA => Malonyl-CoA. ATP + Acetyl-CoA + HCO3- <=> ADP + Orthophosphate + Malonyl-CoA (R00742, EC 6.4.1.2). Catalysed by acetyl-CoA carboxylase, biotin carboxylase subunit: accC1 (NE0653); acetyl-CoA carboxylase carboxyl transferase subunit alpha: accA (NE1021); acetyl-CoA carboxylase carboxyl transferase subunit beta: accD (NE0695); acetyl-CoA carboxylase biotin carboxyl carrier protein: accB1 (NE0652).
Propanoyl-CoA <=> L-erythro-3-Methylmalyl-CoA. Propanoyl-CoA + Glyoxylate <=> L-erythro-3-Methylmalyl-CoA (R00934, EC 4.1.3.24). Catalysed by malyl-CoA/(S)-citramalyl-CoA lyase: NE1809.
(3S)-Citramalyl-CoA <=> Acetyl-CoA + Pyruvate (R00237, EC 4.1.3.25). Catalysed by malyl-CoA/(S)-citramalyl-CoA lyase: NE1809.
(S)-3-Hydroxybutanoyl-CoA <=> Acetoacetyl-CoA. (S)-3-Hydroxybutanoyl-CoA + NAD+ <=> Acetoacetyl-CoA + NADH + H+ (R01975, EC 1.1.1.35). Catalysed by 3-hydroxyacyl-CoA dehydrogenase: NE1528.
Acetoacetyl-CoA <=> Acetyl-CoA. 2 Acetyl-CoA <=> CoA + Acetoacetyl-CoA (R00238, EC 2.3.1.9). Catalysed by acetyl-CoA C-acetyltransferase: bktB (NE2262).
Pyruvate => Phosphoenolpyruvate. ATP + Pyruvate + H2O <=> AMP + Phosphoenolpyruvate + Orthophosphate (R00199, EC 2.7.9.2). Catalysed by pyruvate, water dikinase: ppsA (NE2359), ppsA (NE2366).
Acetate => Acetyl-CoA. ATP + Acetate + CoA <=> AMP + Diphosphate + Acetyl-CoA (R00235, EC 6.2.1.1). Catalysed by acetyl-CoA synthetase: NE2341.
10-Formyltetrahydrofolate => 5,10-Methenyltetrahydrofolate. 5,10-Methenyltetrahydrofolate + H2O <=> 10-Formyltetrahydrofolate + H+ (R01655, EC 3.5.4.9). Catalysed by methylenetetrahydrofolate dehydrogenase (NADP+) / methenyltetrahydrofolate cyclohydrolase: folD (NE0362).
5,10-Methenyltetrahydrofolate => 5,10-Methylenetetrahydrofolate. 5,10-Methylenetetrahydrofolate + NADP+ <=> 5,10-Methenyltetrahydrofolate + NADPH (R01220, EC 1.5.1.5). Catalysed by methylenetetrahydrofolate dehydrogenase (NADP+) / methenyltetrahydrofolate cyclohydrolase: folD.
5,10-Methylenetetrahydrofolate => 5-Methyltetrahydrofolate. 5-Methyltetrahydrofolate + NAD+ <=> 5,10-Methylenetetrahydrofolate + NADH + H+ (R07168, EC 1.5.1.54). Catalysed by methylenetetrahydrofolate reductase (NADH): metF (NE0661).
(S)-Malate <=> Pyruvate + CO2. (S)-Malate + NADP+ <=> Pyruvate + CO2 + NADPH + H+ (R00216, EC 1.1.1.40). Catalysed by malate dehydrogenase (oxaloacetate-decarboxylating)(NADP+): NE0438.
L-Serine => O-Acetyl-L-serine. L-Serine + Acetyl-CoA <=> O-Acetyl-L-serine + CoA (R00586, EC 2.3.1.30). Catalysed by serine O-acetyltransferase: NE0575, NE1695.
Methane => Methanol. Methane + Hydroquinone + Oxygen <=> Methanol + Quinone + H2O (R09518, EC 1.14.18.3). Catalysed by methane monooxygenase subunit A: amoA1 (NE0944), amoA2 (NE2063); methane/ammonia monooxygenase subunit B: amoB1 (NE0943), amoB2 (NE2062); methane/ammonia monooxygenase subunit C: amoC1 (NE0945), amoC3 (NE1411), amoC2 (NE2064).
D-Ribose 5-phosphate <=> 5-Phospho-alpha-D-ribose 1-diphosphate. ATP + D-Ribose 5-phosphate <=> AMP + 5-Phospho-alpha-D-ribose 1-diphosphate (R01049, EC 2.7.6.1). Catalysed by ribose-phosphate pyrophosphokinase: NE1826.
(Z)-But-2-ene-1,2,3-tricarboxylate <=> (2S,3R)-3-Hydroxybutane-1,2,3-tricarboxylate. (2S,3R)-3-Hydroxybutane-1,2,3-tricarboxylate <=> (Z)-But-2-ene-1,2,3-tricarboxylate + H2O (R04425, EC 4.2.1.99). Catalysed by aconitate hydratase A / 2-methylisocitrate dehydratase: acnA1.
Pyruvate => Acetyl-CoA. Pyruvate + CoA + NAD+ <=> Acetyl-CoA + CO2 + NADH + H+ (R00209, EC 1.2.1.104). Catalysed by pyruvate dehydrogenase E1 component: aceE (NE0361); dihydrolipoyl dehydrogenase: NE0774, NE2157, lpdA3; pyruvate dehydrogenase E2 component (dihydrolipoyllysine-residue acetyltransferase): aceF (NE0360).
2-Oxoglutarate => Succinyl-CoA. 2-Oxoglutarate + CoA + NAD+ <=> Succinyl-CoA + CO2 + NADH + H+ (R08549, EC 1.2.1.105). Catalysed by 2-oxoglutarate dehydrogenase E1 component: odhA; dihydrolipoyl dehydrogenase: NE0774, NE2157, lpdA3; 2-oxoglutarate dehydrogenase E2 component (dihydrolipoamide succinyltransferase): sucB.
alpha-D-Glucose 6-phosphate <=> beta-D-Fructose 6-phosphate (R02740, EC 5.3.1.9). Catalysed by glucose-6-phosphate isomerase: pgi.
L-Serine => Ammonia + Pyruvate. L-Serine <=> Pyruvate + Ammonia (R00220, EC 4.3.1.17, 4.3.1.19). Catalysed by L-serine dehydratase: NE0380; threonine dehydratase: ilvA (NE0701).
Formaldehyde => Formate. S-Formylglutathione + H2O <=> Formate + Glutathione (R00527, EC 3.1.2.12). Catalysed by S-formylglutathione hydrolase: NE0908.
Formaldehyde => Formate. S-(Hydroxymethyl)glutathione + NAD+ <=> S-Formylglutathione + NADH + H+ (R06983, EC 1.1.1.284). Catalysed by S-(hydroxymethyl)glutathione dehydrogenase / alcohol dehydrogenase: adhC1 (NE0907).

Name of this pathway: Carbon metabolism - Nitrosomonas europaea
KEGG pathway neu01200
Class: Pathway map

Modules complete in this genome:
Serine biosynthesis, glycerate-3P => serine (M00020)
Formaldehyde assimilation, serine pathway (M00346)
Citrate cycle, first carbon oxidation, oxaloacetate => 2-oxoglutarate (M00010)
Citrate cycle, second carbon oxidation, 2-oxoglutarate => oxaloacetate (M00011)
Glycolysis, core module involving three-carbon compounds (M00002)
Pentose phosphate pathway (Pentose phosphate cycle) (M00004)
PRPP biosynthesis, ribose-5P => PRPP (M00005)
Pentose phosphate pathway, oxidative phase, glucose-6P => ribulose-5P (M00006)
Glycolysis (Embden-Meyerhof pathway), glucose => pyruvate (M00001)
Pentose phosphate pathway, non-oxidative phase, fructose-6P => ribose-5P (M00007)
Citrate cycle (TCA cycle, Krebs cycle) (M00009)
Glycine cleavage system (M00621)
Phosphate acetyltransferase-acetate kinase pathway, acetyl-CoA => acetate (M00579)
CAM (Crassulacean acid metabolism), dark (M00168)
Pyruvate oxidation, pyruvate => acetyl-CoA (M00307)
Reductive pentose phosphate cycle (Calvin cycle) (M00165)
